Porphyrin and chlorophyll metabolism in Ehrlichia chaffeensis str. Liberty
Subsystem of 1249653.3 (emmamglass/PATHGENN), a genome-scale metabolic model of Ehrlichia chaffeensis str. Liberty. It holds 13 reactions and 12 genes.
The model file names no subsystems; reactions are grouped by the subsystem or pathway that their identifiers have in BiGG, VMH, KEGG or MetaCyc, so a group may be only a fragment of its pathway.
Identifiers like snr:SNOUR_37845 are KEGG genes, often of other species, which seem to stand in for this genome's matching genes.

1. (S)-4-Amino-5-oxopentanoate 4,5-aminomutase, EC 5.4.3.8
   L-Glutamate1-semialdehyde ⇌ 5-Aminolevulinate  (cytosol)
   Genes: snr:SNOUR_37845

2. 5-Aminolevulinate hydro-lyase(adding 5-aminolevulinate and, EC 4.2.1.24
   2 5-Aminolevulinate → 2 H2O + H+ + Porphobilinogen  (cytosol)
   Genes: ech:ECH_0821

3. (4-[2-carboxyethyl]-3-[carboxymethyl]pyrrol-2-yl)methyltransferase (hydrolysing), EC 2.5.1.61, 4.3.1.8
   4 Porphobilinogen + H2O → Hydroxymethylbilane + 4 NH3  (cytosol)
   Genes: echl:ECHLIB_0432

4. Hydroxymethylbilane hydro-lyase(cyclizing), EC 4.2.1.75
   Hydroxymethylbilane ⇌ UroporphyrinogenIII + H2O  (cytosol)
   Genes: ech:ECH_0480

5. Uroporphyrinogen Iii Decarboxylase, EC 4.1.1.37
   4 H+ + UroporphyrinogenIII → CoproporphyrinogenIII + 4 CO2  (cytosol)
   Genes: echa:ECHHL_0001

6. Coproporphyrinogen Iii Oxidase, EC 1.3.3.3
   O2 + 2 H+ + CoproporphyrinogenIII → ProtoporphyrinogenIX + 2 H2O + 2 CO2  (cytosol)
   Genes: ech:ECH_0591

7. alpha-ribazole 5-phosphate phosphatase, EC 3.1.3.73
   alpha-Ribazole 5'-phosphate + H2O → alpha-Ribazole + Phosphate  (cytosol)
   Genes: kre:GWK63_00375

8. FCLT, EC 4.99.1.1
   Protoporphyrin + Fe2+ ⇌ Heme + 2 H+  (cytosol)
   Genes: ech:ECH_0395

9. Heme O Biosynthesis, EC 2.5.1.-
   H2O + Heme + Farnesyldiphosphate ⇌ hemeO + PPi + H+  (cytosol)
   Genes: ech:ECH_1004

10. Ferroxidase, Iron Ii:Oxygen Oxidoreductase, EC 1.16.3.1
   O2 + 4 H+ + 4 Fe2+ ⇌ 4 fe3 + 2 H2O  (cytosol)
   Genes: echa:ECHHL_0261

11. Magnesium-protoporphyrin IX chelatase, EC 6.6.1.1
   Mg + H2O + ATP + Protoporphyrin ⇌ Mg-protoporphyrin IX + ADP + Phosphate + 3 H+  (cytosol)
   Genes: pfg:AB870_05610

12. RXN-10642, EC 4.1.1.37
   UroporphyrinogenI + 4 H+ → CoproporphyrinogenI + 4 CO2  (cytosol)
   Genes: echa:ECHHL_0001

13. Anaerobic Cobalt Chelatase, EC 4.99.1.3
   Co2+ + Sirohydrochlorin ⇌ Cobalt-precorrin 2 + 2 H+  (cytosol)
   Genes: kal:KALB_1452